Purine metabolism in Lactobacillus gasseri ATCC 33323 = JCM 1131
Subsystem of Lactobacillus gasseri ATCC 33323 (Tjmoutinho/Lactobacillus), a genome-scale metabolic model of Lactobacillus gasseri ATCC 33323 = JCM 1131. It holds 42 reactions and 26 genes.
The model file names no subsystems; reactions are grouped by the subsystem or pathway that their identifiers have in BiGG, VMH, KEGG or MetaCyc, so a group may be only a fragment of its pathway.

- H2O + ATP -> ADP + Phosphate + H+ in the cytosol. ATP phosphohydrolase (protein-secreting) (EC 3.6.1.15, 3.6.1.3, 3.6.1.5), encoded by 324831_._13_._peg_._1607.
- H2O + Guanosine 3',5'-bis(diphosphate) -> PPi + GDP in the cytosol. guanosine-3',5'-bis(diphosphate) 3'-diphosphohydrolase (EC 3.1.7.2), encoded by 324831_._13_._peg_._838.
- ATP + AMP + H+ <-> 2 ADP in the cytosol. ATP:AMP phosphotransferase (EC 2.7.4.3), encoded by 324831_._13_._peg_._305.
- GTP + trdrd -> H2O + dGTP + trdox in the cytosol. 2'-Deoxyguanosine 5'-triphosphate:oxydized-thioredoxin 2'-oxidoreductase (EC 1.17.4.2), encoded by 324831_._13_._peg_._137.
- H2O + AMP -> Phosphate + Adenosine in the cytosol. Adenosine 5'-monophosphate phosphohydrolase (EC 3.1.3.5), encoded by 324831_._13_._peg_._1056.
- H2O + Adenosine <-> D-Ribose + Adenine in the cytosol. Adenosine ribohydrolase (EC 3.2.2.1, 3.2.2.7, 3.2.2.8), encoded by 324831_._13_._peg_._851.
- H2O + Xanthosine <-> D-Ribose + XAN in the cytosol. Xanthosine ribohydrolase (EC 3.2.2.1, 3.2.2.8), encoded by 324831_._13_._peg_._851.
- H2O + Inosine <-> D-Ribose + HYXN in the cytosol. Inosine ribohydrolase (EC 3.2.2.1, 3.2.2.2, 3.2.2.8), encoded by 324831_._13_._peg_._851.
- H2O + Guanosine <-> D-Ribose + Guanine in the cytosol. Guanosine ribohydrolase (EC 3.2.2.1, 3.2.2.8), encoded by 324831_._13_._peg_._851.
- PRPP + Guanine -> PPi + H+ + GMP in the cytosol. GMP:diphosphate 5-phospho-alpha-D-ribosyltransferase (EC 2.4.2.22, 2.4.2.7, 2.4.2.8), encoded by 324831_._13_._peg_._458 or 324831_._13_._peg_._554.
- NADPH + 2 H+ + GMP -> NADP + NH3 + IMP in the cytosol. inosine-5'-phosphate:NADP+ oxidoreductase (aminating) (EC 1.6.6.8, 1.7.1.7), encoded by 324831_._13_._peg_._383.
- GTP + L-Aspartate + IMP -> Phosphate + GDP + 2 H+ + Adenylosuccinate in the cytosol. IMP:L-aspartate ligase (GDP-forming) (EC 6.3.4.4), encoded by 324831_._13_._peg_._384.
- Adenylosuccinate <-> AMP + Fumarate in the cytosol. N6-(1,2-dicarboxyethyl)AMP AMP-lyase (fumarate-forming) (EC 4.3.2.2), encoded by 324831_._13_._peg_._385 or 324831_._13_._peg_._385.
- SAICAR <-> H+ + Fumarate + AICAR in the cytosol. 1-(5'-Phosphoribosyl)-5-amino-4-(N-succinocarboxamide)-imidazole AMP-lyase (EC 4.3.2.2), encoded by 324831_._13_._peg_._385 or 324831_._13_._peg_._385.
- H2O + IMP -> Phosphate + Inosine in the cytosol. Inosine 5'-monophosphate phosphohydrolase (EC 3.1.3.5, 3.1.3.99), encoded by 324831_._13_._peg_._1056.
- H2O + NAD + IMP <-> NADH + H+ + XMP in the cytosol. IMP:NAD+ oxidoreductase (EC 1.1.1.205), encoded by 324831_._13_._peg_._40.
- H2O + XMP -> Phosphate + Xanthosine in the cytosol. Xanthosine 5'-phosphate phosphohydrolase (EC 3.1.3.5), encoded by 324831_._13_._peg_._1056.
- H2O + ATP + L-Glutamine + XMP -> PPi + AMP + L-Glutamate + 3 H+ + GMP in the cytosol. Xanthosine-5'-phosphate:L-glutamine amido-ligase (AMP-forming) (EC 6.3.5.2), no gene assigned.
- H2O + GMP -> Phosphate + Guanosine in the cytosol. Guanosine 5'-monophosphate phosphohydrolase (EC 3.1.3.5), encoded by 324831_._13_._peg_._1056.
- ATP + H+ + GMP <-> ADP + GDP in the cytosol. ATP:GMP phosphotransferase (EC 2.7.4.8), encoded by 324831_._13_._peg_._740 or 324831_._13_._peg_._740.
- H2O + H+ + Guanine -> NH3 + XAN in the cytosol. Guanine aminohydrolase (EC 3.5.4.3), encoded by 324831_._13_._peg_._1395.
- PRPP + XAN -> PPi + H+ + XMP in the cytosol. XMP:pyrophosphate phosphoribosyltransferase (EC 2.4.2.22, 2.4.2.8), encoded by (324831_._13_._peg_._458 or 324831_._13_._peg_._554) or 324831_._13_._peg_._226.
- PRPP + HYXN -> PPi + H+ + IMP in the cytosol. IMP:diphosphate phospho-D-ribosyltransferase (EC 2.4.2.8), encoded by 324831_._13_._peg_._458 or 324831_._13_._peg_._554.
- PRPP + Adenine -> PPi + AMP + H+ in the cytosol. AMP:diphosphate phospho-D-ribosyltransferase (EC 2.4.2.7, 2.4.2.8), encoded by 324831_._13_._peg_._809.
- ATP + Adenosine <-> ADP + AMP + H+ in the cytosol. ATP:adenosine 5'-phosphotransferase (EC 2.7.1.20, 2.7.1.74), encoded by 324831_._13_._peg_._1408.
- H2O + H+ + Adenosine -> NH3 + Inosine in the cytosol. Adenosine aminohydrolase (EC 3.5.4.4), encoded by 324831_._13_._peg_._1395.
- H2O + ADPribose -> AMP + 2 H+ + ribose-5-phosphate in the cytosol. ADPribose ribophosphohydrolase (EC 3.6.1.-, 3.6.1.13, 3.6.1.21), encoded by 324831_._13_._peg_._1185 or 324831_._13_._peg_._924.
- ADP + trdrd -> H2O + dADP + trdox in the cytosol. 2'-Deoxyadenosine 5'-diphosphate:oxidized-thioredoxin 2'-oxidoreductase (EC 1.17.4.1), encoded by 324831_._13_._peg_._1632.
- ATP + H+ + dAMP <-> ADP + dADP in the cytosol. ATP:dAMP phosphotransferase (EC 2.7.4.11, 2.7.4.3), encoded by 324831_._13_._peg_._305.
- ATP + GTP <-> AMP + 2 H+ + Guanosine 5'-triphosphate,3'-diphosphate in the cytosol. ATP:GTP 3'-diphosphotransferase (EC 2.7.6.5), encoded by 324831_._13_._peg_._838 or (324831_._13_._peg_._1343 or 324831_._13_._peg_._693).
- H2O + 2',3'-Cyclic AMP -> H+ + 3'-AMP in the cytosol. 2',3'-Cyclic AMP 3'-nucleotidohydrolase (EC 3.1.4.16), encoded by 324831_._13_._peg_._859.
- H2O + 2',3'-Cyclic GMP -> H+ + Gp in the cytosol. 2',3'-Cyclic GMP 3'-nucleotidohydrolase (EC 3.1.4.16), encoded by 324831_._13_._peg_._859.
- GDP + trdrd -> H2O + dGDP + trdox in the cytosol. 2'-Deoxyguanosine 5'-diphosphate:oxidized-thioredoxin 2'-oxidoreductase (EC 1.17.4.1), encoded by 324831_._13_._peg_._1632.
- ATP + H+ + dGMP <-> ADP + dGDP in the cytosol. ATP:(d)GMP phosphotransferase (EC 2.7.4.12, 2.7.4.8), encoded by 324831_._13_._peg_._740 or 324831_._13_._peg_._740.
- H2O + 5-Hydroxyisourate -> H+ + 5-Hydroxy-2-oxo-4-ureido-2,5-dihydro-1H-imidazole-5-carboxylate in the cytosol. 5-Hydroxyisourate amidohydrolase (EC 3.5.2.17), encoded by 324831_._13_._peg_._1078.
- 5-Hydroxy-2-oxo-4-ureido-2,5-dihydro-1H-imidazole-5-carboxylate -> CO2 + (R)-Allantoin in the cytosol. rxn04457, no gene assigned.
- ATP + trdrd -> H2O + dATP + trdox in the cytosol. 2'-Deoxyadenosine 5'-triphosphate:oxydized-thioredoxin 2'-oxidoreductase (EC 1.17.4.2), encoded by 324831_._13_._peg_._137.
- H2O + dGMP -> Phosphate + Deoxyguanosine in the cytosol. 2'-Deoxyguanosine 5'-monophosphate phosphohydrolase (EC 3.1.3.5), encoded by 324831_._13_._peg_._1056.
- ATP + Deoxyguanosine <-> ADP + H+ + dGMP in the cytosol. ATP:deoxyguanosine 5'-phosphotransferase (EC 2.7.1.113), encoded by ((324831_._13_._peg_._1777 or 324831_._13_._peg_._1778) and (324831_._13_._peg_._1777 or 324831_._13_._peg_._1778)) or (324831_._13_._peg_._1777 or 324831_._13_._peg_._1778).
- ATP + Deoxyadenosine <-> ADP + H+ + dAMP in the cytosol. ATP:deoxyadenosine 5'-phosphotransferase (EC 2.7.1.76), encoded by (324831_._13_._peg_._1777 or 324831_._13_._peg_._1778) and (324831_._13_._peg_._1777 or 324831_._13_._peg_._1778).
- H2O + dAMP -> Phosphate + Deoxyadenosine in the cytosol. 2'-Deoxyadenosine 5'-monophosphate phosphohydrolase (EC 3.1.3.5), encoded by 324831_._13_._peg_._1056.
- H2O + H+ + Deoxyadenosine -> NH3 + Deoxyinosine in the cytosol. Deoxyadenosine aminohydrolase (EC 3.5.4.4), encoded by 324831_._13_._peg_._1395.

Genes: 324831_._13_._peg_._458, 324831_._13_._peg_._554, 324831_._13_._peg_._1607, 324831_._13_._peg_._385, 324831_._13_._peg_._838, 324831_._13_._peg_._383, 324831_._13_._peg_._305, 324831_._13_._peg_._1056, 324831_._13_._peg_._137, 324831_._13_._peg_._1777, 324831_._13_._peg_._1778, 324831_._13_._peg_._851, 324831_._13_._peg_._809, 324831_._13_._peg_._384, 324831_._13_._peg_._740, 324831_._13_._peg_._226, 324831_._13_._peg_._1185, 324831_._13_._peg_._924, 324831_._13_._peg_._1632, 324831_._13_._peg_._1343, 324831_._13_._peg_._693, 324831_._13_._peg_._859, 324831_._13_._peg_._40, 324831_._13_._peg_._1408, 324831_._13_._peg_._1078, 324831_._13_._peg_._1395